EMBL GEMs Megamonas funiformis YIT 11815: Arginine and proline metabolism
Organism: Megamonas funiformis YIT 11815
22 reactions and 20 genes.
The model file names no subsystems; reactions are grouped by the subsystem or pathway that their identifiers have in BiGG, VMH, KEGG or MetaCyc, so a group may be only a fragment of its pathway.

1. Acetylornithine deacetylase, EC 3.5.1.16
   N2-Acetyl-L-ornithine + H2O => Acetate + Ornithine  (cytosol)

2. Ornithine carbamoyltransferase, EC 2.1.3.3
   Carbamoyl phosphate + Ornithine <=> L-Citrulline + H+ + Phosphate  (cytosol)
   Genes: WP_008538911.1

3. Argininosuccinate synthase, EC 6.3.4.5
   L-Aspartate + ATP + L-Citrulline => AMP + N(omega)-(L-Arginino)succinate + H+ + Diphosphate  (cytosol)
   Genes: WP_008538912.1

4. Argininosuccinate lyase, EC 4.3.2.1
   N(omega)-(L-Arginino)succinate <=> L-Arginine + Fumarate  (cytosol)
   Genes: WP_008538913.1

5. Arginine decarboxylase, EC 4.1.1.19
   L-Arginine + H+ => Agmatine + CO2  (cytosol)
   Genes: WP_008538728.1

6. Agmatinase, EC 3.5.3.11
   Agmatine + H2O => Putrescine + Urea  (cytosol)
   Genes: WP_008538480.1

7. Spermidine synthase, EC 2.5.1.16
   S-Adenosylmethioninamine + Putrescine => 5-Methylthioadenosine + H+ + Spermidine  (cytosol)
   Genes: WP_008538481.1

8. Methylthioadenosine nucleosidase, EC 3.2.2.9
   5-Methylthioadenosine + H2O => 5-Methylthio-D-ribose + Adenine  (cytosol)

9. Ornithine Decarboxylase, EC 4.1.1.17
   H+ + Ornithine => CO2 + Putrescine  (cytosol)
   Genes: WP_008538728.1 or WP_008538730.1

10. Ornithine transaminase, EC 2.6.1.13
   2-Oxoglutarate + Ornithine => L-Glutamate + L-Glutamate 5-semialdehyde  (cytosol)
   Genes: WP_008538910.1

11. L-glutamate 5-semialdehyde dehydratase (spontaneous)
   L-Glutamate 5-semialdehyde => 1-Pyrroline-5-carboxylate + H+ + H2O  (cytosol)
   Genes: none (spontaneous)

12. Pyrroline-5-carboxylate reductase, EC 1.5.1.2
   1-Pyrroline-5-carboxylate + 2 H+ + NADPH => NADP+ + L-Proline  (cytosol)
   Genes: WP_008537810.1

13. Pyrroline-5-carboxylate reductase(nadh), EC 1.5.99.8
   1-Pyrroline-5-carboxylate + 2 H+ + NADH => NAD+ + L-Proline  (cytosol)
   Genes: WP_008537810.1

14. N-acetylglutamate synthase, EC 2.3.1.1
   Acetyl-CoA + L-Glutamate => N-Acetyl-L-glutamate + CoA + H+  (cytosol)
   Genes: WP_008538107.1 or WP_008538908.1

15. Acetylglutamate kinase, EC 2.7.2.8
   N-Acetyl-L-glutamate + ATP => N-Acetyl-L-glutamyl 5-phosphate + ADP  (cytosol)
   Genes: WP_008538909.1

16. N-acetyl-g-glutamyl-phosphate reductase, EC 1.2.1.38
   N-Acetyl-L-glutamate 5-semialdehyde + NADP+ + Phosphate <=> N-Acetyl-L-glutamyl 5-phosphate + H+ + NADPH  (cytosol)
   Genes: WP_008538907.1

17. Acetylornithine transaminase, EC 2.6.1.11
   N2-Acetyl-L-ornithine + 2-Oxoglutarate <=> N-Acetyl-L-glutamate 5-semialdehyde + L-Glutamate  (cytosol)
   Genes: WP_008538910.1

18. Glutamate 5-kinase, EC 2.7.2.11
   ATP + L-Glutamate => ADP + L-Glutamate 5-phosphate  (cytosol)
   Genes: WP_008537223.1

19. Glutamate-5-semialdehyde dehydrogenase, EC 1.2.1.41
   L-Glutamate 5-phosphate + H+ + NADPH => L-Glutamate 5-semialdehyde + NADP+ + Phosphate  (cytosol)
   Genes: WP_008537222.1

20. Adenosylmethionine decarboxylase, EC 4.1.1.50
   S-Adenosyl-L-methionine + H+ => S-Adenosylmethioninamine + CO2  (cytosol)
   Genes: WP_008538483.1 or WP_008538945.1

21. Carbamoyl-phosphate synthase (glutamine-hydrolysing), EC 6.3.5.5
   2 ATP + L-Glutamine + H2O + Bicarbonate => 2 ADP + Carbamoyl phosphate + L-Glutamate + 2 H+ + Phosphate  (cytosol)
   Genes: WP_008539982.1 and WP_008539983.1

22. Succinate-semialdehyde dehydrogenase (NAD), EC 1.2.1.24
   H2O + NAD+ + Succinic semialdehyde => 2 H+ + NADH + Succinate  (cytosol)
   Genes: WP_008539483.1